One subsystem of Lactobacillus coryniformis subsp. torquens DSM 20004 = KCTC 3535 (Tjmoutinho/Lactobacillus), a genome-scale metabolic model of Loigolactobacillus coryniformis subsp. torquens DSM 20004 = KCTC 3535: 10 reactions and 22 genes.
The model file names no subsystems; reactions are grouped by the subsystem or pathway that their identifiers have in BiGG, VMH, KEGG or MetaCyc, so a group may be only a fragment of its pathway.

1. (R)-Lactate:ferricytochrome-c 2-oxidoreductase, EC 1.1.2.4
   2 Cytochrome c3+ + D-Lactate <-> Pyruvate + 2 H+ + 2 Cytochrome c2+  (cytosol)
   Genes: 1423822_._7_._peg_._1725 or 1423822_._7_._peg_._260 or 1423822_._7_._peg_._2852

2. Pyruvate:oxygen 2-oxidoreductase (phosphorylating), EC 1.2.3.3
   O2 + Phosphate + Pyruvate + H+ -> CO2 + H2O2 + Acetylphosphate  (cytosol)
   Genes: 1423822_._7_._peg_._1330 or 1423822_._7_._peg_._2775 or 1423822_._7_._peg_._2849

3. ATP:pyruvate,water phosphotransferase, EC 2.7.9.2
   H2O + ATP + Pyruvate -> Phosphate + AMP + Phosphoenolpyruvate + 3 H+  (cytosol)
   Genes: 1423822_._7_._peg_._2400

4. ATP:pyruvate,phosphate phosphotransferase, EC 2.7.9.1
   ATP + Phosphate + Pyruvate <-> PPi + AMP + Phosphoenolpyruvate + 2 H+  (cytosol)
   Genes: 1423822_._7_._peg_._617

5. (R)-Lactate:NAD+ oxidoreductase, EC 1.1.1.28
   NAD + D-Lactate <-> NADH + Pyruvate + H+  (cytosol)
   Genes: (1423822_._7_._peg_._1725 or 1423822_._7_._peg_._260 or 1423822_._7_._peg_._2852) or (1423822_._7_._peg_._1725 or 1423822_._7_._peg_._260 or 1423822_._7_._peg_._2852)

6. (S)-Lactate:ferricytochrome-c 2-oxidoreductase, EC 1.1.2.3
   2 Cytochrome c3+ + L-Lactate <-> Pyruvate + 2 H+ + 2 Cytochrome c2+  (cytosol)
   Genes: 1423822_._7_._peg_._1996 or 1423822_._7_._peg_._2088 or 1423822_._7_._peg_._2280 or 1423822_._7_._peg_._643

7. Acetyl-CoA:formate C-acetyltransferase, EC 2.3.1.54
   Acetyl-CoA + Formate <-> CoA + Pyruvate  (cytosol)
   Genes: (1423822_._7_._peg_._2733 or 1423822_._7_._peg_._2836) or 1423822_._7_._peg_._2835

8. oxaloacetate carboxy-lyase (pyruvate-forming), EC 1.1.1.38, 1.1.1.40, 4.1.1.112
   Oxaloacetate + H+ -> CO2 + Pyruvate  (cytosol)
   Genes: 1423822_._7_._peg_._1239 or 1423822_._7_._peg_._1242 or 1423822_._7_._peg_._1241 or 1423822_._7_._peg_._2201

9. (S)-malate:NAD+ oxidoreductase (decarboxylating), EC 1.1.1.38, 1.1.1.39
   NAD + L-Malate -> NADH + CO2 + Pyruvate  (cytosol)
   Genes: 1423822_._7_._peg_._2773 or 1423822_._7_._peg_._49

10. (S)-lactate acetaldehyde-lyase (formate-forming), EC 4.1.2.36
   L-Lactate <-> Formate + Acetaldehyde  (cytosol)
   Genes: 1423822_._7_._peg_._460

Subsystem: Pyruvate metabolism